adenosine nucleotides degradation II in an organism or community that the file does not name
Subsystem of MGYG000315127.gff (ParkinsonLab/ChickenGIT_modeling), a genome-scale metabolic model of an organism or community that the file does not name. It holds 13 reactions and 3 genes.

reaction | equation | compartment | EC | gene rule | PMID
Adenosine aminohydrolase | H2O + H+ + Adenosine → NH3 + Inosine | cytosol | 3.5.4.4 | MGYG000315127_44_5535_4612 | -
inosine:phosphate alpha-D-ribosyltransferase | Phosphate + Inosine ⇌ Ribose 1-phosphate + HYXN | cytosol | 2.4.2.1 | MGYG000315127_54_3338_2640 | -
Deoxyinosine:orthophosphate ribosyltransferase | Phosphate + Deoxyinosine ⇌ HYXN + deoxyribose-1-phosphate | cytosol | 2.4.2.2, 2.4.2.4 | MGYG000315127_21_5260_4088 or MGYG000315127_54_3338_2640 | -
Deoxyguanosine:orthophosphate ribosyltransferase | Phosphate + Deoxyguanosine ⇌ Guanine + deoxyribose-1-phosphate | cytosol | 2.4.2.2, 2.4.2.4 | MGYG000315127_21_5260_4088 or MGYG000315127_54_3338_2640 | -
guanosine:phosphate alpha-D-ribosyltransferase | Phosphate + Guanosine ⇌ Ribose 1-phosphate + Guanine | cytosol | 2.4.2.1 | MGYG000315127_54_3338_2640 | -
Adenosine:phosphate alpha-D-ribosyltransferase | Phosphate + Adenosine ⇌ Adenine + Ribose 1-phosphate | cytosol | 2.4.2.1 | MGYG000315127_54_3338_2640 | -
Deoxyadenosine:orthophosphate ribosyltransferase | Phosphate + Deoxyadenosine ⇌ Adenine + deoxyribose-1-phosphate | cytosol | 2.4.2.1 | MGYG000315127_54_3338_2640 | -
deoxyuridine:orthophosphate 2-deoxy-D-ribosyltransferase | Phosphate + Deoxyuridine ⇌ Uracil + deoxyribose-1-phosphate | cytosol | 2.4.2.2, 2.4.2.4 | MGYG000315127_21_5260_4088 or MGYG000315127_54_3338_2640 | -
purine-nucleoside:phosphate ribosyltransferase | Phosphate + Nebularine ⇌ Ribose 1-phosphate + Purine | cytosol | 2.4.2.1 | MGYG000315127_54_3338_2640 | -
N-Ribosylnicotinamide:orthophosphate ribosyltransferase | Phosphate + N-Ribosylnicotinamide → H+ + Ribose 1-phosphate + Nicotinamide | cytosol | 2.4.2.1 | MGYG000315127_54_3338_2640 | -
Nicotinate D-ribonucleoside:orthophosphate ribosyltransferase | Phosphate + Nicotinate D-ribonucleoside → H+ + Ribose 1-phosphate + Niacin | cytosol | 2.4.2.1 | MGYG000315127_54_3338_2640 | -
Xanthosine:orthophosphate ribosyltransferase | Phosphate + Xanthosine → Ribose 1-phosphate + XAN | cytosol | 2.4.2.1 | MGYG000315127_54_3338_2640 | -
Deoxyadenosine aminohydrolase | H2O + H+ + Deoxyadenosine → NH3 + Deoxyinosine | cytosol | 3.5.4.4 | MGYG000315127_44_5535_4612 | -

Genes: MGYG000315127_44_5535_4612, MGYG000315127_54_3338_2640, MGYG000315127_21_5260_4088